One subsystem of filtered-Reactions.tbl (DriesClose/Validation-PaRMMoSaHN), a genome-scale metabolic model of an organism or community that the file does not name: 8 reactions and 4 genes.

- ATP + Glucose-1-phosphate ⇌ PPi + ADPglucose in the cytosol. ATP:alpha-D-glucose-1-phosphate adenylyltransferase (EC 2.7.7.27), encoded by BCPNCO_11465. KEGG R00948; MetaNetX MNXR100243.
- ADPglucose + glycogen(n-1) → ADP + Glycogen in the cytosol. glycogen synthase (ADPGlc) (EC 2.4.1.21), encoded by BCPNCO_11475.
- Glucose-1-phosphate ⇌ D-glucose-6-phosphate in the cytosol. alpha-D-Glucose 1-phosphate 1,6-phosphomutase (EC 5.4.2.2, 2.7.5.1), encoded by BCPNCO_02660. KEGG R08639; MetaNetX MNXR102548.
- Ribose 1-phosphate ⇌ ribose-5-phosphate in the cytosol. D-Ribose 1,5-phosphomutase (EC 5.4.2.7, 2.7.5.6), encoded by BCPNCO_02660 or BCPNCO_10615. MetaNetX MNXR106810.
- alpha-D-Hexose 1-phosphate ⇌ alpha-D-Hexose 6-phosphate in the cytosol. alpha-D-Hexose 1-phosphate 1,6-phosphomutase (EC 5.4.2.2, 2.7.5.1), encoded by BCPNCO_02660. KEGG R03319; MetaNetX MNXR108091.
- Glucose-1-phosphate ⇌ beta-D-Glucose 6-phosphate in the cytosol. alpha-D-glucose 1,6-phosphomutase (EC 5.4.2.2, 2.7.5.1), encoded by BCPNCO_02660.
- Ribose 1-phosphate ⇌ alpha-D-Ribose 5-phosphate in the cytosol. D-Ribose 1,5-phosphomutase (EC 5.4.2.7, 2.7.5.6), encoded by BCPNCO_02660 or BCPNCO_10615.
- H2O + 4 ATP + 4 Glucose-1-phosphate → 4 PPi + 4 ADP + glycogen(n-1) in the cytosol. rxn90051_c0 (EC 2.4.1.21), encoded by BCPNCO_11475.

Genes: BCPNCO_11465, BCPNCO_02660, BCPNCO_10615, BCPNCO_11475

Subsystem: glycogen biosynthesis I (from ADP-D-Glucose)